Nucleotide Metabolism in Escherichia coli (genome 562.34086)
Subsystem of BiGGr 562_34086, a genome-scale metabolic model of Escherichia coli (genome 562.34086). It holds 9 reactions and 9 genes.
The model file names no subsystems; reactions are grouped by the subsystem or pathway that their identifiers have in BiGG, VMH, KEGG or MetaCyc, so a group may be only a fragment of its pathway.

reaction | equation | compartment | EC | gene rule | PMID
cytidine kinase (GTP) | cytidine + GTP(4-) => cytidine 5'-monophosphate(2-) + GDP(3-) + hydron | cytosol | - | NAKBLPNE_04610 | -
deoxyuridine phosphorylase | 2'-deoxyuridine + phosphate <=> 2-deoxy-alpha-D-ribose 1-phosphate(2-) + uracil | cytosol | - | NAKBLPNE_00413 or NAKBLPNE_00411 | -
purine-nucleoside phosphorylase (Deoxyadenosine) | 2'-deoxyadenosine + phosphate <=> 2-deoxy-alpha-D-ribose 1-phosphate(2-) + adenine | cytosol | - | NAKBLPNE_00411 | -
uridine kinase (ATP:Uridine) | ATP(4-) + uridine => ADP(3-) + hydron + uridine 5'-monophosphate(2-) | cytosol | - | NAKBLPNE_04610 | -
Nucleoside triphosphate pyrophosphorylase (gtp) | GTP(4-) + H2O => guanosine 5'-monophosphate(2-) + hydron + diphosphate(3-) | cytosol | - | NAKBLPNE_00290 or NAKBLPNE_02332 | -
ADPribose diphosphatase | ADP-D-ribose(2-) + H2O => adenosine 5'-monophosphate(2-) + 2 hydron + D-ribofuranose 5-phosphate(2-) | cytosol | - | NAKBLPNE_01646 or NAKBLPNE_01995 | -
Nucleoside triphosphate pyrophosphorylase (itp) | H2O + ITP(4-) => hydron + IMP(2-) + diphosphate(3-) | cytosol | - | NAKBLPNE_02163 | -
Nucleoside triphosphate pyrophosphorylase (xtp) | H2O + XTP(4-) => hydron + diphosphate(3-) + 5'-xanthylate(2-) | cytosol | - | NAKBLPNE_02163 | -
pyridoxamine kinase | ATP(4-) + pyridoxaminium(1+) => ADP(3-) + hydron + pyridoxamine 5'-phosphate(1-) | cytosol | - | NAKBLPNE_02706 | -